1-Acyl-sn-glycero-3-phosphoethanolamine (N-C16:0) metabolism (SMP0701676)

Organism: Borreliella burgdorferi (strain ZS7)
Category: Metabolite Pathway / Metabolic
Propagated by homology from SMP0653487

Description
The metabolism of 1-Acyl-sn-glycero-3-phosphoethanolamine compounds represents a tightly coordinated sequence of biosynthetic and degradative processes that connect lipid metabolism with central carbon pathways such as glycolysis. The pathway typically begins with the formation of glycerol 3-phosphate, generated through the NADPH-dependent reduction of dihydroxyacetone phosphate (DHAP) by glycerol-3-phosphate dehydrogenase, linking the lipid pathway to glycolytic intermediates. This glycerol 3-phosphate then serves as a foundational scaffold for phospholipid biosynthesis. In the first acylation step, glycerol-3-phosphate acyltransferase transfers an acyl group from a corresponding acyl-CoA (such as lauroyl-, myristoyl-, or palmitoyl-CoA) to the sn-1 position, producing a lysophosphatidic acid (LysoPA) species. A second acyl chain, typically unsaturated, is added at the sn-2 position by 1-acylglycerol-3-phosphate O-acyltransferase, forming a fully acylated phosphatidic acid (PA). This PA is then activated by CDP-diglyceride synthetase using cytidine triphosphate (CTP) to yield CDP-diacylglycerol (CDP-DG), a key intermediate in the biosynthesis of phospholipids. Through the action of phosphatidylserine synthase, L-serine is incorporated to form phosphatidylserine (PS), which is subsequently decarboxylated by phosphatidylserine decarboxylase to produce phosphatidylethanolamine (PE). This PE can then undergo N-acylation of its ethanolamine headgroup, catalyzed by phospholipase A1, which transfers an additional acyl group (often saturated) from an acyl-CoA to form 1-Acyl-sn-glycero-3-phosphoethanolamine (N-acyl-PE). At this point, the N-acyl-PE molecule may function as a membrane-associated signaling or structural lipid. However, it can also be routed back into central metabolism. Glycerophosphoryl diester phosphodiesterase hydrolyzes the compound to yield 1-acyl-sn-glycerol 3-phosphate, ethanolamine, and a proton. The liberated ethanolamine is further catabolized by ethanolamine ammonia-lyase, which converts it into acetaldehyde and ammonia. Acetaldehyde is then oxidized by acetaldehyde dehydrogenase in the presence of NAD⁺ and Coenzyme A to form acetyl-CoA, a core metabolic intermediate that feeds directly into the TCA cycle or glycolysis via the acetyl-CoA.